One subsystem of AGORA2 Campylobacter coli Z163, a genome-scale metabolic model of Campylobacter coli Z163, version 2.01: 8 reactions and 8 genes.

1. N-acetylglutamate synthase, EC 2.3.1.1
   Acetyl-CoA + L-glutamate -> N-acetyl-L-glutamate(2-) + CoA + H+  (cytosol)
   Genes: 887314.3.184_2.peg

2. Acetylornithine deacetylase, reversible, EC 3.5.1.14, 3.5.1.16
   N(2)-acetyl-L-ornithine + H2O <-> Acetate + Ornithine  (cytosol)
   Genes: 887314.3.186_8.peg

3. Glycine Amidinotransferase, Cytosolic, EC 2.1.4.1
   L-arginine + Glycine <-> guanidinoacetic acid + Ornithine  (cytosol)
   Genes: CCO100_RS08000 or FOC43_RS06105 [WP_002778066.1]

4. ornithine carbamoyltransferase, EC 2.1.3.3
   Carbamoyl phosphate + Ornithine <-> L-citrulline + H+ + phosphate  (cytosol)
   Genes: 887314.3.1593_21.peg

5. Ornithine Decarboxylase, EC 4.1.1.17
   H+ + Ornithine -> CO2 + Putrescine  (cytosol)
   Genes: CCO100_RS08165 or WP_002785345.1

6. Spermidine Synthase, EC 2.5.1.16
   S-Adenosylmethioninamine + Putrescine -> 5-Methylthioadenosine + H+ + Spermidine  (cytosol)

7. N-acetyl-g-glutamyl-phosphate reductase, EC 1.2.1.38
   2-acetamido-5-oxopentanoate + NADP+ + phosphate <-> N-acetyl-L-gamma-glutamyl phosphate(3-) + H+ + NADPH  (cytosol)
   Genes: 887314.3.185_5.peg

8. L-Glutamate 5-Semialdehyde Dehydratase (Spontaneous)
   L-Glutamate 5-semialdehyde -> 1-Pyrroline-5-carboxylate + H2O + H+  (cytosol)

Subsystem: Urea cycle